One subsystem of AGORA2 Bacillus cereus m1293, a genome-scale metabolic model of Bacillus cereus m1293, version 2.01: 3 reactions and 2 genes.

reaction | equation | compartment | EC | gene rule | PMID
3-Hydroxy-OPC4-CoA :NAD+ Oxidoreductase | 3-Hydroxy-OPC4-CoA + NAD+ <=> 3-Oxo-OPC4-CoA + H+ + NADH | cytosol | - | BCERE0001_RS23430 or WP_000486342.1 | -
3-Hydroxy-OPC6-CoA:NAD+ Oxidoreductase | 3-Hydroxy-OPC6-CoA + NAD+ <=> 3-Oxo-OPC6-CoA + H+ + NADH | cytosol | - | BCERE0001_RS23430 or WP_000486342.1 | -
3-Hydroxy-OPC8-CoA:NAD+ Oxidoreductase | 3-Hydroxy-OPC8-CoA + NAD+ <=> 3-Oxo-OPC8-CoA + H+ + NADH | cytosol | - | BCERE0001_RS23430 or WP_000486342.1 | -

Genes: BCERE0001_RS23430, WP_000486342.1

Subsystem: Fatty acid biosynthesis